# Biosynthesis of secondary metabolites - Shinella sp. HZN7 (part 3 of 3)
KEGG pathway shz01110
Organism: Shinella sp. HZN7 (Prokaryotes > Bacteria > Alphaproteobacteria > Shinella)
Projected from a reference pathway through KEGG orthologs, so not all of it need apply to this organism.

## Further reactions
sn-Glycerol 3-phosphate <=> Glycerone phosphate. sn-Glycerol 3-phosphate + NAD+ <=> Glycerone phosphate + NADH + H+ (R00842, EC 1.1.1.94). Catalysed by glycerol-3-phosphate dehydrogenase (NAD(P)+): shn_18695.
sn-Glycerol 3-phosphate <=> Glycerone phosphate. sn-Glycerol 3-phosphate + NADP+ <=> Glycerone phosphate + NADPH + H+ (R00844, EC 1.1.1.94). Catalysed by glycerol-3-phosphate dehydrogenase (NAD(P)+): shn_18695.
sn-Glycerol 3-phosphate <=> Glycerone phosphate. sn-Glycerol 3-phosphate + FAD <=> Glycerone phosphate + FADH2 (R00848, EC 1.1.5.3). Catalysed by glycerol-3-phosphate dehydrogenase: shn_14710, shn_19035, shn_23700, shn_23850.
sn-Glycerol 3-phosphate <=> 1-Acyl-sn-glycerol 3-phosphate. Acyl phosphate + sn-Glycerol 3-phosphate <=> 1-Acyl-sn-glycerol 3-phosphate + Orthophosphate (R12241, EC 2.3.1.275). Catalysed by acyl phosphate:glycerol-3-phosphate acyltransferase: shn_07205.
D-Ribulose 5-phosphate <=> D-Xylulose 5-phosphate (R01529, EC 5.1.3.1). Catalysed by ribulose-phosphate 3-epimerase: shn_09215.
2-Polyprenyl-6-methoxyphenol <=> 2-Polyprenyl-6-methoxy-1,4-benzoquinone. 2-Polyprenyl-6-methoxyphenol + Oxygen <=> 2-Polyprenyl-6-methoxy-1,4-benzoquinone + H2O (R08773, EC 1.14.13.-). Catalysed by 2-octaprenyl-6-methoxyphenol hydroxylase: shn_09550, shn_18900.
2-Polyprenyl-6-methoxy-1,4-benzoquinone <=> 2-Polyprenyl-3-methyl-6-methoxy-1,4-benzoquinone. 2-Polyprenyl-6-methoxy-1,4-benzoquinone + S-Adenosyl-L-methionine <=> 2-Polyprenyl-3-methyl-6-methoxy-1,4-benzoquinone + S-Adenosyl-L-homocysteine (R08774). Catalysed by demethylmenaquinone methyltransferase / 2-methoxy-6-polyprenyl-1,4-benzoquinol methylase: shn_22385.
D-Fructose 1,6-bisphosphate <=> Glycerone phosphate + D-Glyceraldehyde 3-phosphate (R01068, EC 4.1.2.13). Catalysed by fructose-bisphosphate aldolase, class I: shn_26280; fructose-bisphosphate aldolase, class II: shn_24860.
D-Glyceraldehyde 3-phosphate <=> Glycerone phosphate (R01015, EC 5.3.1.1). Catalysed by triosephosphate isomerase (TIM): shn_08475.
D-Glyceraldehyde 3-phosphate <=> 3-Phospho-D-glyceroyl phosphate. D-Glyceraldehyde 3-phosphate + Orthophosphate + NAD+ <=> 3-Phospho-D-glyceroyl phosphate + NADH + H+ (R01061, EC 1.2.1.12). Catalysed by glyceraldehyde 3-phosphate dehydrogenase (phosphorylating): shn_15130.
D-Glyceraldehyde 3-phosphate + D-Fructose 6-phosphate <=> D-Erythrose 4-phosphate + D-Xylulose 5-phosphate. D-Fructose 6-phosphate + D-Glyceraldehyde 3-phosphate <=> D-Erythrose 4-phosphate + D-Xylulose 5-phosphate (R01067, EC 2.2.1.1). Catalysed by transketolase: shn_03050, shn_03055, shn_15125, shn_26170, shn_26175, shn_27070, shn_27075.
D-Glyceraldehyde 3-phosphate + Sedoheptulose 7-phosphate <=> D-Xylulose 5-phosphate + D-Ribose 5-phosphate. Sedoheptulose 7-phosphate + D-Glyceraldehyde 3-phosphate <=> D-Ribose 5-phosphate + D-Xylulose 5-phosphate (R01641, EC 2.2.1.1). Catalysed by transketolase: shn_03050, shn_03055, shn_15125, shn_26170, shn_26175, shn_27070, shn_27075.
D-Ribose 5-phosphate <=> 5-Phospho-alpha-D-ribose 1-diphosphate. ATP + D-Ribose 5-phosphate <=> AMP + 5-Phospho-alpha-D-ribose 1-diphosphate (R01049, EC 2.7.6.1). Catalysed by ribose-phosphate pyrophosphokinase: shn_12885, shn_32165.
D-Ribose 5-phosphate <=> D-Ribulose 5-phosphate (R01056, EC 5.3.1.6). Catalysed by ribose 5-phosphate isomerase A: shn_09985.
D-Glyceraldehyde 3-phosphate + Sedoheptulose 7-phosphate <=> D-Erythrose 4-phosphate + D-Fructose 6-phosphate. Sedoheptulose 7-phosphate + D-Glyceraldehyde 3-phosphate <=> D-Erythrose 4-phosphate + D-Fructose 6-phosphate (R08575, EC 2.2.1.2). Catalysed by transaldolase: shn_15100.
D-Fructose 6-phosphate <=> D-Fructose 1,6-bisphosphate. Diphosphate + D-Fructose 6-phosphate <=> Orthophosphate + D-Fructose 1,6-bisphosphate (R00764, EC 2.7.1.90). Catalysed by diphosphate-dependent phosphofructokinase: shn_11820.
2-Oxoadipate <=> Glutaryl-CoA. 2-Oxoadipate + CoA + NAD+ <=> Glutaryl-CoA + CO2 + NADH + H+ (R01933, EC 1.2.1.-). Catalysed by dihydrolipoyl dehydrogenase: shn_09735, shn_18595, shn_22410, shn_32685; 2-oxoglutarate dehydrogenase E2 component (dihydrolipoamide succinyltransferase): shn_18620, shn_22405.
Glutaryl-CoA <=> Crotonoyl-CoA. Glutaryl-CoA + Electron-transferring flavoprotein <=> Crotonoyl-CoA + Reduced electron-transferring flavoprotein + CO2 (R02488, EC 1.3.8.6). Catalysed by glutaryl-CoA dehydrogenase: shn_05760.
Indole <=> L-Tryptophan. L-Serine + Indole <=> L-Tryptophan + H2O (R00674, EC 4.2.1.20). Catalysed by tryptophan synthase alpha chain: shn_20085; tryptophan synthase beta chain: shn_20080.
L-Arginine <=> Urea + L-Ornithine. L-Arginine + H2O <=> L-Ornithine + Urea (R00551, EC 3.5.3.1). Catalysed by arginase: shn_29370.
Urea <=> Urea-1-carboxylate. ATP + Urea + HCO3- <=> ADP + Orthophosphate + Urea-1-carboxylate (R00774, EC 6.3.4.6). Catalysed by urea/guanidine carboxylase: shn_27785.
L-Arginine <=> L-Citrulline. L-Arginine + H2O <=> L-Citrulline + Ammonia (R00552, EC 3.5.3.6). Catalysed by arginine deiminase: shn_20415, shn_30650.
Agmatine <=> Putrescine. Agmatine + H2O <=> Putrescine + Urea (R01157, EC 3.5.3.11). Catalysed by agmatinase: shn_06775, shn_26105.
Propanoyl-CoA <=> (S)-Methylmalonyl-CoA. ATP + Propanoyl-CoA + HCO3- <=> ADP + Orthophosphate + (S)-Methylmalonyl-CoA (R01859, EC 6.4.1.3). Catalysed by propionyl-CoA carboxylase alpha subunit: shn_26790; propionyl-CoA carboxylase beta subunit: shn_26800; acetyl-CoA/propionyl-CoA/long-chain acyl-CoA carboxylase, biotin carboxylase, biotin carboxyl carrier protein: shn_23760.
Prephenate <=> 3-(4-Hydroxyphenyl)pyruvate. Prephenate + NAD+ <=> 3-(4-Hydroxyphenyl)pyruvate + CO2 + NADH + H+ (R01728, EC 1.3.1.12). Catalysed by cyclohexadieny/prephenate dehydrogenase: shn_17700.
Isocitrate <=> Oxalosuccinate. Isocitrate + NADP+ <=> Oxalosuccinate + NADPH + H+ (R01899, EC 1.1.1.42). Catalysed by isocitrate dehydrogenase: shn_08585, shn_29700.
Oxalosuccinate <=> 2-Oxoglutarate. Oxalosuccinate <=> 2-Oxoglutarate + CO2 (R00268, EC 1.1.1.42). Catalysed by isocitrate dehydrogenase: shn_08585, shn_29700.
(S)-Malate <=> Fumarate. (S)-Malate <=> Fumarate + H2O (R01082, EC 4.2.1.2). Catalysed by fumarate hydratase, class II: shn_10000.
D-Glucose 1-phosphate <=> alpha-D-Glucose 6-phosphate (R00959, EC 5.4.2.2). Catalysed by phosphoglucomutase: shn_15525.
alpha-D-Glucose 6-phosphate <=> beta-D-Glucose 6-phosphate (R02739, EC 5.3.1.9). Catalysed by glucose-6-phosphate isomerase: shn_00425.
beta-D-Glucose 6-phosphate <=> D-Glucono-1,5-lactone 6-phosphate. beta-D-Glucose 6-phosphate + NADP+ <=> D-Glucono-1,5-lactone 6-phosphate + NADPH + H+ (R02736, EC 1.1.1.363, 1.1.1.49). Catalysed by glucose-6-phosphate 1-dehydrogenase: shn_01825.
D-Glucono-1,5-lactone 6-phosphate <=> 6-Phospho-D-gluconate. D-Glucono-1,5-lactone 6-phosphate + H2O <=> 6-Phospho-D-gluconate (R02035, EC 3.1.1.31). Catalysed by 6-phosphogluconolactonase: shn_01820.
6-Phospho-D-gluconate <=> D-Ribulose 5-phosphate. 6-Phospho-D-gluconate + NADP+ <=> D-Ribulose 5-phosphate + CO2 + NADPH + H+ (R01528, EC 1.1.1.44). Catalysed by 6-phosphogluconate dehydrogenase: shn_10295.
6-Phospho-D-gluconate <=> D-Ribulose 5-phosphate. 6-Phospho-D-gluconate + NAD+ <=> D-Ribulose 5-phosphate + CO2 + NADH + H+ (R10221, EC 1.1.1.343). Catalysed by 6-phosphogluconate dehydrogenase: shn_10295.
beta-D-Glucose 6-phosphate <=> D-Glucono-1,5-lactone 6-phosphate. beta-D-Glucose 6-phosphate + NAD+ <=> D-Glucono-1,5-lactone 6-phosphate + NADH + H+ (R10907, EC 1.1.1.363). Catalysed by glucose-6-phosphate 1-dehydrogenase: shn_01825.
alpha-D-Glucose 6-phosphate <=> beta-D-Fructose 6-phosphate (R02740, EC 5.3.1.9). Catalysed by glucose-6-phosphate isomerase: shn_00425.
alpha-D-Glucose 6-phosphate <=> D-Fructose 6-phosphate (R13199, EC 5.3.1.9). Catalysed by glucose-6-phosphate isomerase: shn_00425.
D-Glucose 1-phosphate <=> D-Glucose 6-phosphate (R08639, EC 5.4.2.2). Catalysed by phosphoglucomutase: shn_15525.
D-Glucose 6-phosphate <=> D-Glucose. ATP + D-Glucose <=> ADP + D-Glucose 6-phosphate (R00299, EC 2.7.1.2). Catalysed by glucokinase: shn_16650, shn_21180; glucokinase: shn_23795, shn_25295.
D-Glucono-1,5-lactone <=> D-Gluconic acid. D-Glucono-1,5-lactone + H2O <=> D-Gluconic acid (R01519, EC 3.1.1.17). Catalysed by gluconolactonase: shn_26155, shn_32750.
D-Gluconic acid <=> 6-Phospho-D-gluconate. ATP + D-Gluconic acid <=> ADP + 6-Phospho-D-gluconate (R01737, EC 2.7.1.12). Catalysed by gluconokinase: shn_25390, shn_32785.
D-Glucose <=> D-Glucono-1,5-lactone. D-Glucose + Ubiquinone <=> D-Glucono-1,5-lactone + Ubiquinol (R06620, EC 1.1.5.2). Catalysed by quinoprotein glucose dehydrogenase: shn_05260.
D-Glucose 6-phosphate <=> D-Fructose 6-phosphate (R00771, EC 5.3.1.9). Catalysed by glucose-6-phosphate isomerase: shn_00425.
1D-myo-Inositol 3-phosphate <=> myo-Inositol. 1D-myo-Inositol 3-phosphate + H2O <=> myo-Inositol + Orthophosphate (R01187, EC 3.1.3.25). Catalysed by myo-inositol-1(or 4)-monophosphatase: shn_03690, shn_15185, shn_26575, shn_26595.
myo-Inositol <=> 2,4,6/3,5-Pentahydroxycyclohexanone. myo-Inositol + NAD+ <=> 2,4,6/3,5-Pentahydroxycyclohexanone + NADH + H+ (R01183, EC 1.1.1.18). Catalysed by myo-inositol 2-dehydrogenase / D-chiro-inositol 1-dehydrogenase: shn_13560, shn_16655, shn_17460, shn_23775, shn_24410.
Starch <=> D-Glucose 1-phosphate. Starch + Orthophosphate <=> Amylose + D-Glucose 1-phosphate (R02111, EC 2.4.1.1). Catalysed by glycogen phosphorylase: shn_15505.
L-Homoserine <=> O-Succinyl-L-homoserine. Succinyl-CoA + L-Homoserine <=> CoA + O-Succinyl-L-homoserine (R01777, EC 2.3.1.46). Catalysed by homoserine O-acetyltransferase/O-succinyltransferase: shn_10795; homoserine O-succinyltransferase/O-acetyltransferase: shn_18955.
O-Succinyl-L-homoserine <=> Succinate + L-Cystathionine. O-Succinyl-L-homoserine + L-Cysteine <=> L-Cystathionine + Succinate (R03260, EC 2.5.1.48). Catalysed by cystathionine gamma-synthase: shn_21295.
Succinate <=> Succinyl-CoA. ATP + Succinate + CoA <=> ADP + Orthophosphate + Succinyl-CoA (R00405, EC 6.2.1.5). Catalysed by succinyl-CoA synthetase alpha subunit: shn_18630; succinyl-CoA synthetase beta subunit: shn_18635.
Succinate <=> Fumarate. Quinone + Succinate <=> Hydroquinone + Fumarate (R02164, EC 1.3.5.1). Catalysed by succinate dehydrogenase flavoprotein subunit: shn_18660; succinate dehydrogenase iron-sulfur subunit: shn_18655; succinate dehydrogenase cytochrome b subunit: shn_18670; succinate dehydrogenase membrane anchor subunit: shn_18665.
L-Threonine <=> Glycine. L-Threonine <=> Glycine + Acetaldehyde (R00751, EC 4.1.2.48). Catalysed by threonine aldolase: shn_15390, shn_26810.
L-Threonine <=> 2-Oxobutanoate. L-Threonine <=> 2-Oxobutanoate + Ammonia (R00996, EC 4.3.1.19). Catalysed by threonine dehydratase: shn_07740, shn_23120, shn_25075.
Penicillin <=> Penicilloic acid. Penicillin + H2O <=> Penicilloic acid (R06363, EC 3.5.2.6). Catalysed by beta-lactamase class A: shn_06000.
Fe-coproporphyrin III <=> Coproporphyrin III. Fe-coproporphyrin III + 2 H+ <=> Coproporphyrin III + Fe2+ (R11329, EC 4.99.1.9). Catalysed by protoporphyrin/coproporphyrin ferrochelatase: shn_15305.
Aminofructose 6-phosphate <=> Iminoerythrose 4-phosphate. Aminofructose 6-phosphate + D-Ribose 5-phosphate <=> Iminoerythrose 4-phosphate + Sedoheptulose 7-phosphate (R06590, EC 2.2.1.1). Catalysed by transketolase: shn_03050, shn_03055, shn_15125, shn_26170, shn_26175, shn_27070, shn_27075.
Cadaverine <=> 5-Aminopentanal. Cadaverine + H2O + Oxygen <=> 5-Aminopentanal + Ammonia + Hydrogen peroxide (R06740, EC 1.4.3.21). Catalysed by primary-amine oxidase: shn_15985.
AMP <=> ADP. ATP + AMP <=> 2 ADP (R00127, EC 2.7.4.3). Catalysed by adenylate kinase: shn_07610.
IMP <=> 1-(5'-Phosphoribosyl)-5-formamido-4-imidazolecarboxamide. IMP + H2O <=> 1-(5'-Phosphoribosyl)-5-formamido-4-imidazolecarboxamide (R01127, EC 3.5.4.10). Catalysed by phosphoribosylaminoimidazolecarboxamide formyltransferase / IMP cyclohydrolase: shn_19845.
IMP <=> Xanthosine 5'-phosphate. IMP + NAD+ + H2O <=> Xanthosine 5'-phosphate + NADH + H+ (R01130, EC 1.1.1.205). Catalysed by IMP dehydrogenase: shn_03460.
Xanthosine 5'-phosphate <=> Xanthine. Xanthosine 5'-phosphate + Diphosphate <=> Xanthine + 5-Phospho-alpha-D-ribose 1-diphosphate (R02142, EC 2.4.2.22, 2.4.2.8). Catalysed by hypoxanthine phosphoribosyltransferase: shn_17740; xanthine phosphoribosyltransferase: shn_07690.
Xanthosine 5'-phosphate <=> Xanthosine. Xanthosine 5'-phosphate + H2O <=> Xanthosine + Orthophosphate (R02719, EC 3.1.3.5). Catalysed by 5'/3'-nucleotidase: shn_07945; 5'-nucleotidase / UDP-sugar diphosphatase: shn_15300.
Xanthosine <=> Xanthine. Xanthosine + Orthophosphate <=> Xanthine + alpha-D-Ribose 1-phosphate (R02297, EC 2.4.2.1). Catalysed by purine-nucleoside phosphorylase: shn_21030.
L-Asparagine <=> L-Aspartate. L-Asparagine + H2O <=> L-Aspartate + Ammonia (R00485, EC 3.5.1.1). Catalysed by L-asparaginase / beta-aspartyl-peptidase: shn_27470.
Sulfate <=> Adenylyl sulfate. ATP + Sulfate <=> Diphosphate + Adenylyl sulfate (R00529, EC 2.7.7.4). Catalysed by bifunctional enzyme CysN/CysC: shn_34135; sulfate adenylyltransferase subunit 1: shn_04895; sulfate adenylyltransferase subunit 2: shn_04900, shn_34130.
L-Asparagine <=> L-Aspartate. ATP + L-Aspartate + L-Glutamine + H2O <=> AMP + Diphosphate + L-Asparagine + L-Glutamate (R00578, EC 6.3.5.4). Catalysed by asparagine synthase (glutamine-hydrolysing): shn_23830, shn_31460.
N-Acetylornithine <=> L-Ornithine. N-Acetylornithine + H2O <=> Acetate + L-Ornithine (R00669, EC 3.5.1.16). Catalysed by acetylornithine deacetylase: shn_10780.
Ethanol <=> Acetaldehyde. Ethanol + NAD+ <=> Acetaldehyde + NADH + H+ (R00754, EC 1.1.1.1). Catalysed by alcohol dehydrogenase: shn_12460; S-(hydroxymethyl)glutathione dehydrogenase / alcohol dehydrogenase: shn_08985, shn_31775; alcohol dehydrogenase, propanol-preferring: shn_20430; alcohol / (R,R)-butanediol / aldehyde dehydrogenase: shn_30815.
5-Phosphoribosylamine <=> 5-Phospho-alpha-D-ribose 1-diphosphate. 5-Phosphoribosylamine + Diphosphate + L-Glutamate <=> L-Glutamine + 5-Phospho-alpha-D-ribose 1-diphosphate + H2O (R01072, EC 2.4.2.14). Catalysed by amidophosphoribosyltransferase: shn_06255.
L-Leucine <=> 4-Methyl-2-oxopentanoate. L-Leucine + 2-Oxoglutarate <=> 4-Methyl-2-oxopentanoate + L-Glutamate (R01090, EC 2.6.1.42). Catalysed by branched-chain amino acid aminotransferase: shn_12455, shn_12755.
Butanoyl-CoA <=> Crotonoyl-CoA. Butanoyl-CoA + FAD <=> FADH2 + Crotonoyl-CoA (R01175, EC 1.3.8.1, 1.3.8.7). Catalysed by butyryl-CoA dehydrogenase: shn_32705; acyl-CoA dehydrogenase: shn_12100, shn_32925, shn_33395.
alpha-D-Glucose <=> beta-D-Glucose (R01602, EC 5.1.3.3). Catalysed by aldose 1-epimerase: shn_18945, shn_24530.
beta-D-Glucose <=> beta-D-Glucose 6-phosphate. ATP + beta-D-Glucose <=> ADP + beta-D-Glucose 6-phosphate (R01600, EC 2.7.1.2). Catalysed by glucokinase: shn_16650, shn_21180; glucokinase: shn_23795, shn_25295.
Apo-[acyl-carrier protein] <=> Acyl-carrier protein. CoA + Apo-[acyl-carrier protein] <=> Adenosine 3',5'-bisphosphate + Acyl-carrier protein (R01625, EC 2.7.8.7). Catalysed by holo-[acyl-carrier protein] synthase: shn_05960.
alpha-D-Glucose <=> alpha-D-Glucose 6-phosphate. ATP + alpha-D-Glucose <=> ADP + alpha-D-Glucose 6-phosphate (R01786, EC 2.7.1.2). Catalysed by glucokinase: shn_16650, shn_21180; glucokinase: shn_23795, shn_25295.
(S)-3-Hydroxybutanoyl-CoA <=> Acetoacetyl-CoA. (S)-3-Hydroxybutanoyl-CoA + NAD+ <=> Acetoacetyl-CoA + NADH + H+ (R01975, EC 1.1.1.35). Catalysed by 3-hydroxyacyl-CoA dehydrogenase / enoyl-CoA hydratase / 3-hydroxybutyryl-CoA epimerase: shn_00690.
N-Acetylornithine <=> N-Acetyl-L-glutamate 5-semialdehyde. N-Acetylornithine + 2-Oxoglutarate <=> N-Acetyl-L-glutamate 5-semialdehyde + L-Glutamate (R02283, EC 2.6.1.11). Catalysed by acetylornithine/N-succinyldiaminopimelate aminotransferase: shn_00560.
Prunasin <=> Mandelonitrile. Prunasin + H2O <=> Mandelonitrile + D-Glucose (R02558, EC 3.2.1.21). Catalysed by beta-glucosidase: shn_15740.
(R,R)-Butane-2,3-diol <=> (R)-Acetoin. (R,R)-Butane-2,3-diol + NAD+ <=> (R)-Acetoin + NADH + H+ (R02946, EC 1.1.1.4). Catalysed by (R,R)-butanediol dehydrogenase / meso-butanediol dehydrogenase / diacetyl reductase: shn_23065; meso-butanediol dehydrogenase / (S,S)-butanediol dehydrogenase / diacetyl reductase: shn_27055; alcohol / (R,R)-butanediol / aldehyde dehydrogenase: shn_30815.
Prunasin <=> Amygdalin. Prunasin + D-Glucose <=> Amygdalin + H2O (R02985, EC 3.2.1.21). Catalysed by beta-glucosidase: shn_15740.
(S)-3-Hydroxybutanoyl-CoA <=> Crotonoyl-CoA. (S)-3-Hydroxybutanoyl-CoA <=> Crotonoyl-CoA + H2O (R03026, EC 4.2.1.150, 4.2.1.17). Catalysed by enoyl-CoA hydratase: shn_22395; short-chain-enoyl-CoA hydratase: shn_02840, shn_15900, shn_24240, shn_32915; 3-hydroxyacyl-CoA dehydrogenase / enoyl-CoA hydratase / 3-hydroxybutyryl-CoA epimerase: shn_00690.
(S)-2-Methylbutanoyl-CoA <=> 2-Methylbut-2-enoyl-CoA. (S)-2-Methylbutanoyl-CoA + Acceptor <=> 2-Methylbut-2-enoyl-CoA + Reduced acceptor (R03172, EC 1.3.8.1, 1.3.8.7). Catalysed by butyryl-CoA dehydrogenase: shn_32705; acyl-CoA dehydrogenase: shn_12100, shn_32925, shn_33395.
(S,S)-Butane-2,3-diol <=> (S)-Acetoin. (S,S)-Butane-2,3-diol + NAD+ <=> (S)-Acetoin + NADH + H+ (R03707, EC 1.1.1.76). Catalysed by meso-butanediol dehydrogenase / (S,S)-butanediol dehydrogenase / diacetyl reductase: shn_27055.
5-Phosphoribosylamine <=> 5'-Phosphoribosylglycinamide. ATP + 5-Phosphoribosylamine + Glycine <=> ADP + Orthophosphate + 5'-Phosphoribosylglycinamide (R04144, EC 6.3.4.13). Catalysed by phosphoribosylamine---glycine ligase: shn_03970.
5'-Phosphoribosylglycinamide <=> 5'-Phosphoribosyl-N-formylglycinamide. 10-Formyltetrahydrofolate + 5'-Phosphoribosylglycinamide <=> Tetrahydrofolate + 5'-Phosphoribosyl-N-formylglycinamide (R04325, EC 2.1.2.2). Catalysed by phosphoribosylglycinamide formyltransferase 1: shn_05060.
5'-Phosphoribosyl-N-formylglycinamide <=> 2-(Formamido)-N1-(5'-phosphoribosyl)acetamidine. ATP + 5'-Phosphoribosyl-N-formylglycinamide + L-Glutamine + H2O <=> ADP + Orthophosphate + 2-(Formamido)-N1-(5'-phosphoribosyl)acetamidine + L-Glutamate (R04463, EC 6.3.5.3). Catalysed by phosphoribosylformylglycinamidine synthase subunit PurS: shn_09265; phosphoribosylformylglycinamidine synthase subunit PurQ / glutaminase: shn_09275; phosphoribosylformylglycinamidine synthase subunit PurL: shn_09295.
2-(Formamido)-N1-(5'-phosphoribosyl)acetamidine <=> Aminoimidazole ribotide. ATP + 2-(Formamido)-N1-(5'-phosphoribosyl)acetamidine <=> ADP + Orthophosphate + Aminoimidazole ribotide (R04208, EC 6.3.3.1). Catalysed by phosphoribosylformylglycinamidine cyclo-ligase: shn_05065.
Aminoimidazole ribotide <=> 5-Carboxyamino-1-(5-phospho-D-ribosyl)imidazole. ATP + Aminoimidazole ribotide + HCO3- <=> ADP + Orthophosphate + 5-Carboxyamino-1-(5-phospho-D-ribosyl)imidazole (R07404, EC 6.3.4.18). Catalysed by 5-(carboxyamino)imidazole ribonucleotide synthase: shn_15220.
5-Carboxyamino-1-(5-phospho-D-ribosyl)imidazole <=> 1-(5-Phospho-D-ribosyl)-5-amino-4-imidazolecarboxylate (R07405, EC 5.4.99.18). Catalysed by 5-(carboxyamino)imidazole ribonucleotide mutase: shn_15215.
1-(5-Phospho-D-ribosyl)-5-amino-4-imidazolecarboxylate <=> 1-(5'-Phosphoribosyl)-5-amino-4-(N-succinocarboxamide)-imidazole. ATP + 1-(5-Phospho-D-ribosyl)-5-amino-4-imidazolecarboxylate + L-Aspartate <=> ADP + Orthophosphate + 1-(5'-Phosphoribosyl)-5-amino-4-(N-succinocarboxamide)-imidazole (R04591, EC 6.3.2.6). Catalysed by phosphoribosylaminoimidazole-succinocarboxamide synthase: shn_08855, shn_09260.
1-(5'-Phosphoribosyl)-5-amino-4-(N-succinocarboxamide)-imidazole <=> 1-(5'-Phosphoribosyl)-5-amino-4-imidazolecarboxamide. 1-(5'-Phosphoribosyl)-5-amino-4-(N-succinocarboxamide)-imidazole <=> Fumarate + 1-(5'-Phosphoribosyl)-5-amino-4-imidazolecarboxamide (R04559, EC 4.3.2.2). Catalysed by adenylosuccinate lyase: shn_09230.
1-(5'-Phosphoribosyl)-5-amino-4-imidazolecarboxamide <=> 1-(5'-Phosphoribosyl)-5-formamido-4-imidazolecarboxamide. 10-Formyltetrahydrofolate + 1-(5'-Phosphoribosyl)-5-amino-4-imidazolecarboxamide <=> Tetrahydrofolate + 1-(5'-Phosphoribosyl)-5-formamido-4-imidazolecarboxamide (R04560, EC 2.1.2.3). Catalysed by phosphoribosylaminoimidazolecarboxamide formyltransferase / IMP cyclohydrolase: shn_19845.
(2S,3S)-3-Hydroxy-2-methylbutanoyl-CoA <=> 2-Methylacetoacetyl-CoA. (2S,3S)-3-Hydroxy-2-methylbutanoyl-CoA + NAD+ <=> 2-Methylacetoacetyl-CoA + NADH + H+ (R04203, EC 1.1.1.35). Catalysed by 3-hydroxyacyl-CoA dehydrogenase / enoyl-CoA hydratase / 3-hydroxybutyryl-CoA epimerase: shn_00690.
(2S,3S)-3-Hydroxy-2-methylbutanoyl-CoA <=> 2-Methylbut-2-enoyl-CoA. (2S,3S)-3-Hydroxy-2-methylbutanoyl-CoA <=> 2-Methylbut-2-enoyl-CoA + H2O (R04204, EC 4.2.1.17). Catalysed by enoyl-CoA hydratase: shn_22395; 3-hydroxyacyl-CoA dehydrogenase / enoyl-CoA hydratase / 3-hydroxybutyryl-CoA epimerase: shn_00690.
2-Octaprenyl-6-methoxy-1,4-benzoquinone <=> 2-Octaprenyl-3-methyl-6-methoxy-1,4-benzoquinone. 2-Octaprenyl-6-methoxy-1,4-benzoquinone + S-Adenosyl-L-methionine <=> 2-Octaprenyl-3-methyl-6-methoxy-1,4-benzoquinone + S-Adenosyl-L-homocysteine (R04990). Catalysed by demethylmenaquinone methyltransferase / 2-methoxy-6-polyprenyl-1,4-benzoquinol methylase: shn_22385.
Ethanol <=> Acetaldehyde. Ethanol + 2 Ferricytochrome c <=> 2 Ferrocytochrome c + Acetaldehyde + 2 H+ (R05198, EC 1.1.2.8). Catalysed by alcohol dehydrogenase (cytochrome c): shn_29600.
2-Octaprenyl-3-methyl-5-hydroxy-6-methoxy-1,4-benzoquinone <=> Ubiquinone-8. 2-Octaprenyl-3-methyl-5-hydroxy-6-methoxy-1,4-benzoquinone + S-Adenosyl-L-methionine <=> Ubiquinone-8 + S-Adenosyl-L-homocysteine (R05614, EC 2.1.1.64). Catalysed by 2-polyprenyl-6-hydroxyphenyl methylase / 3-demethylubiquinone-9 3-methyltransferase: shn_18495.
meso-2,3-Butanediol <=> (S)-Acetoin. meso-2,3-Butanediol + NAD+ <=> (S)-Acetoin + NADH + H+ (R10504, EC 1.1.1.-). Catalysed by (R,R)-butanediol dehydrogenase / meso-butanediol dehydrogenase / diacetyl reductase: shn_23065.
meso-2,3-Butanediol <=> (R)-Acetoin. meso-2,3-Butanediol + NAD+ <=> (R)-Acetoin + NADH + H+ (R10505, EC 1.1.1.-). Catalysed by meso-butanediol dehydrogenase / (S,S)-butanediol dehydrogenase / diacetyl reductase: shn_27055.
Very-long-chain acyl-CoA <=> Very-long-chain alpha-carboxyacyl-CoA. ATP + Very-long-chain acyl-CoA + HCO3- <=> ADP + Orthophosphate + Very-long-chain alpha-carboxyacyl-CoA (R13256, EC 6.4.1.-). Catalysed by acetyl-CoA/propionyl-CoA/long-chain acyl-CoA carboxylase, biotin carboxylase, biotin carboxyl carrier protein: shn_23760.
UDP-glucose <=> D-Glucose 1-phosphate. UTP + D-Glucose 1-phosphate <=> Diphosphate + UDP-glucose (R00289, EC 2.7.7.9). Catalysed by UTP--glucose-1-phosphate uridylyltransferase: shn_15340, shn_26705.
D-Fructose <=> D-Fructose 6-phosphate. ATP + D-Fructose <=> ADP + D-Fructose 6-phosphate (R00760, EC 2.7.1.4). Catalysed by fructokinase: shn_00415.
Sucrose <=> D-Fructose. Sucrose + H2O <=> D-Fructose + D-Glucose (R00801, EC 3.2.1.20). Catalysed by alpha-glucosidase: shn_01800, shn_13280.
alpha,alpha'-Trehalose 6-phosphate <=> alpha,alpha-Trehalose. alpha,alpha'-Trehalose 6-phosphate + H2O <=> alpha,alpha-Trehalose + Orthophosphate (R02778, EC 3.1.3.12). Catalysed by trehalose 6-phosphate phosphatase: shn_32375.
(S)-3-Methyl-2-oxopentanoic acid + Enzyme N6-(lipoyl)lysine <=> [Dihydrolipoyllysine-residue (2-methylpropanoyl)transferase] S-(2-methylbutanoyl)dihydrolipoyllysine + CO2 (R04225, EC 1.2.4.4). Catalysed by 2-oxoisovalerate dehydrogenase E1 component subunit alpha: shn_32700; 2-oxoisovalerate dehydrogenase E1 component subunit beta: shn_32695; 2-oxoisovalerate dehydrogenase E1 component: shn_32490.
Prephytoene diphosphate <=> all-trans-Phytoene + Diphosphate (R07270, EC 2.5.1.32). Catalysed by 15-cis-phytoene synthase: shn_07985.
Enzyme N6-(dihydrolipoyl)lysine + NAD+ <=> Enzyme N6-(lipoyl)lysine + NADH + H+ (R07618, EC 1.8.1.4). Catalysed by dihydrolipoyl dehydrogenase: shn_09735, shn_18595, shn_22410, shn_32685.

## Other genes on the map
shn_15290: homospermidine synthase [K00808; EC 2.5.1.44]
shn_04410: pyruvate, phosphate dikinase [K01006; EC 2.7.9.1]
shn_06675: phosphate acyltransferase [K03621; EC 2.3.1.274]
shn_23180: hypothetical protein [K12251; EC 3.5.1.53]
shn_16600: hypothetical protein [K24843]

## Modules complete in this genome
Valine/isoleucine biosynthesis, pyruvate => valine / 2-oxobutanoate => isoleucine (M00019)
Cysteine biosynthesis, serine => cysteine (M00021)
Shikimate pathway, phosphoenolpyruvate + erythrose-4P => chorismate (M00022)
Tyrosine biosynthesis, chorismate => arogenate => tyrosine (M00040)
Glyoxylate cycle (M00012)
Threonine biosynthesis, aspartate => homoserine => threonine (M00018)
Trehalose biosynthesis, D-glucose-1P => trehalose (M00565)
Leucine biosynthesis, 2-oxoisovalerate => 2-oxoisocaproate (M00432)
dTDP-L-Rha biosynthesis, Glc-1P => dTDP-L-Rha (M00793)
